Gut microbiome atlas model msp_0282: Terpenoid backbone biosynthesis
Organism: Ruminococcus sp. CAG:330 (metagenomic species pangenome msp_0282)
16 reactions.
The model file names no subsystems; reactions are grouped by the subsystem or pathway that their identifiers have in BiGG, VMH, KEGG or MetaCyc, so a group may be only a fragment of its pathway.

1. (R)-Mevalonate:NAD+ oxidoreductase (CoA-acetylating), EC 1.1.1.88
   2 NAD + CoA + Mevalonic acid <=> 2 NADH + 2 H+ + HMG-CoA  (cytosol)

2. ATP:(R)-5-phosphomevalonate phosphotransferase, EC 2.7.4.2
   ATP + 5-phosphomevalonate <=> ADP + 5-diphosphomevalonate  (cytosol)

3. ATP:(R)-5-diphosphomevalonate carboxy-lyase (dehydrating), EC 4.1.1.33
   ATP + 5-diphosphomevalonate => ADP + Phosphate + CO2 + Isopentenyldiphosphate  (cytosol)

4. Isopentenyl-diphosphate delta3-delta2-isomerase, EC 5.3.3.2
   Isopentenyldiphosphate <=> DMAPP  (cytosol)

5. Dimethylallyl-diphosphate:isopentenyl-diphosphate, EC 2.5.1.1, 2.5.1.10, 2.5.1.29
   Isopentenyldiphosphate + DMAPP => PPi + Geranyldiphosphate  (cytosol)

6. Geranyl-diphosphate:isopentenyl-diphosphate geranyltrans-transferase, EC 2.5.1.1, 2.5.1.10, 2.5.1.29
   Isopentenyldiphosphate + Geranyldiphosphate => PPi + Farnesyldiphosphate  (cytosol)

7. trans,trans-Farnesyl-diphosphate:isopentenyl-diphosphate, EC 2.5.1.29
   Isopentenyldiphosphate + Farnesyldiphosphate => PPi + Geranylgeranyl diphosphate  (cytosol)

8. decaprenyl synthase, EC 2.5.1.91
   7 Isopentenyldiphosphate + Farnesyldiphosphate => 7 PPi + all trans Decaprenyl diphosphate  (cytosol)

9. di-trans,poly-cis-Decaprenyl-diphosphate:isopentenyl-diphosphate, EC 2.5.1.31
   7 Isopentenyldiphosphate + trans,trans,cis-Geranylgeranyl diphosphate => 7 PPi + Bactoprenyl diphosphate  (cytosol)

10. CTP: 2-C-Methyl-D-erythritol 4-phosphate cytidylyltransferase, EC 2.7.7.60
   CTP + 2-C-methyl-D-erythritol4-phosphate <=> PPi + 4--cytidine5-diphospho-2-C-methyl-D-erythritol  (cytosol)

11. ATP: 4-(Cytidine 5'-diphospho)-2-C-methyl-D-erythritol, EC 2.7.1.148
   ATP + 4--cytidine5-diphospho-2-C-methyl-D-erythritol <=> ADP + 2-phospho-4--cytidine5-diphospho-2-C-methyl-D-erythritol  (cytosol)

12. 2-Phospho-4-(cytidine 5'-diphospho)-2-C-methyl-D-erythritol, EC 4.6.1.12
   CMP + 2-C-methyl-D-erythritol2-4-cyclodiphosphate => 2-phospho-4--cytidine5-diphospho-2-C-methyl-D-erythritol  (cytosol)

13. 1-Deoxy-D-xylulose-5-phosphate isomeroreductase, EC 1.1.1.267
   NADP + 2-C-methyl-D-erythritol4-phosphate <=> NADPH + H+ + 1-deoxy-D-xylulose5-phosphate  (cytosol)

14. (E)-4-hydroxy-3-methylbut-2-en-1-yl-diphosphate:oxidized ferredoxinoxidoreductase (hydrating), EC 1.17.7.1
   2-C-methyl-D-erythritol2-4-cyclodiphosphate + 2 Reducedferredoxin <=> H2O + 1-Hydroxy-2-methyl-2-butenyl 4-diphosphate + 2 Oxidizedferredoxin  (cytosol)

15. isopentenyl-diphosphate:NAD(P)+ oxidoreductase, EC 1.17.1.2
   NADPH + H+ + 1-Hydroxy-2-methyl-2-butenyl 4-diphosphate => H2O + NADP + Isopentenyldiphosphate  (cytosol)

16. 1-hydroxy-2-methyl-2-(E)-butenyl 4-diphosphate reductase (dmpp), EC 1.17.1.2
   NADH + H+ + 1-Hydroxy-2-methyl-2-butenyl 4-diphosphate => H2O + NAD + DMAPP  (cytosol)